A KEGG organism pathway
Organism: Aggregatibacter actinomycetemcomitans ANH9381 (Prokaryotes > Bacteria > other Gammaproteobacteria > Aggregatibacter)
Projected from a reference pathway through KEGG orthologs, so not all of it need apply to this organism.
Only part of this genome's gene assignments is listed here.

[Reactions]
  3-Oxohexanoyl-CoA <=> Butanoyl-CoA + Acetyl-CoA. Acetyl-CoA + Butanoyl-CoA <=> CoA + 3-Oxohexanoyl-CoA (R01177, EC 2.3.1.9). Catalysed by acetyl-CoA C-acetyltransferase: ANH9381_0412.
  Acetoacetyl-CoA <=> Acetyl-CoA. 2 Acetyl-CoA <=> CoA + Acetoacetyl-CoA (R00238, EC 2.3.1.9). Catalysed by acetyl-CoA C-acetyltransferase: ANH9381_0412.
  Hexadecanoic acid <=> Palmitoyl-CoA. ATP + Hexadecanoic acid + CoA <=> AMP + Palmitoyl-CoA + Diphosphate (R01280, EC 6.2.1.3). Catalysed by long-chain-fatty-acid---CoA ligase: ANH9381_0309, ANH9381_2051.
  Acyl-carrier protein + Long-chain fatty acid <=> Long-chain acyl-[acyl-carrier protein]. ATP + Long-chain fatty acid + Acyl-carrier protein <=> AMP + Diphosphate + Long-chain acyl-[acyl-carrier protein] (R01406, EC 6.2.1.20). Catalysed by acyl-[acyl-carrier-protein]-phospholipid O-acyltransferase / long-chain-fatty-acid--[acyl-carrier-protein] ligase: ANH9381_1666.
  Primary alcohol <=> Aldehyde. Primary alcohol + NAD+ <=> Aldehyde + NADH + H+ (R00623, EC 1.1.1.1). Catalysed by alcohol dehydrogenase: ANH9381_1132; S-(hydroxymethyl)glutathione dehydrogenase / alcohol dehydrogenase: ANH9381_0908; acetaldehyde dehydrogenase / alcohol dehydrogenase: ANH9381_2191.

Name of this pathway: Fatty acid degradation - Aggregatibacter actinomycetemcomitans ANH9381
KEGG pathway aao00071
Class: Metabolism > Lipid metabolism

[Modules complete in this genome]
  beta-Oxidation, acyl-CoA synthesis (M00086)
